Citric Acid Cycle in an organism or community that the file does not name
Subsystem of YK0001 (franciscozorrilla/melanie_screen_GEMs), a genome-scale metabolic model of an organism or community that the file does not name. It holds 11 reactions and 8 genes.
The model file names no subsystems; reactions are grouped by the subsystem or pathway that their identifiers have in BiGG, VMH, KEGG or MetaCyc, so a group may be only a fragment of its pathway.

reaction | equation | compartment | EC | gene rule | PMID
FRD2: Fumarate reductase | Fumarate + Menaquinol 8 → Menaquinone 8 + Succinate | cytosol | - | NZ_CP059048_1_212 | -
FRD3: Fumarate reductase | 2-Demethylmenaquinol 8 + Fumarate → 2-Demethylmenaquinone 8 + Succinate | cytosol | 1.3.99.1 | NZ_CP059048_1_212 | -
MDH: Malate dehydrogenase | L-Malate + NAD+ ⇌ H+ + NADH + Oxaloacetate | cytosol | 1.1.1.37 | NZ_CP059048_1_396 | -
CS: Citrate synthase | Acetyl-CoA + H2O + Oxaloacetate → Citrate + CoA + H+ | cytosol | 2.3.3.3 | NZ_CP059048_1_544 | -
ACONT: Aconitase | Citrate ⇌ Isocitrate | cytosol | 4.2.1.3 | NZ_CP059048_1_545 | -
ACONTb: Aconitase (half-reaction B, Isocitrate hydro-lyase) | Cis-Aconitate + H2O ⇌ Isocitrate | cytosol | 4.2.1.3 | NZ_CP059048_1_545 | -
ICDHyr: Isocitrate dehydrogenase (NADP) | Isocitrate + NADP+ ⇌ 2-Oxoglutarate + CO2 + NADPH | cytosol | 1.1.1.42 | NZ_CP059048_1_546 | -
AKGDH: 2-Oxogluterate dehydrogenase | 2-Oxoglutarate + CoA + NAD+ → CO2 + NADH + Succinyl-CoA | cytosol | 2.3.1.61 | NZ_CP059048_1_2102 or NZ_CP059048_1_36 | -
OXGDC: 2 oxoglutarate decarboxylase | 2-Oxoglutarate + H+ → CO2 + Succinic semialdehyde | cytosol | 4.1.1.71 | NZ_CP059048_1_653 | -
ACONTa: Aconitase (half-reaction A, Citrate hydro-lyase) | Citrate ⇌ Cis-Aconitate + H2O | cytosol | 4.2.1.3 | NZ_CP059048_1_545 | -
SUCD1: Succinate dehydrogenase | FADH2 + Fumarate → FAD + Succinate | cytosol | 1.3.5.1 | NZ_CP059048_1_212 | -

Genes: NZ_CP059048_1_545, NZ_CP059048_1_2102, NZ_CP059048_1_36, NZ_CP059048_1_544, NZ_CP059048_1_212, NZ_CP059048_1_546, NZ_CP059048_1_396, NZ_CP059048_1_653